L-methionine salvage from L-homocysteine in an organism or community that the file does not name
Subsystem of R_gnavus (DriesClose/Validation-PaRMMoSaHN), a genome-scale metabolic model of an organism or community that the file does not name. It holds 3 reactions and 1 gene.

- Homocysteine + 5-Methyltetrahydrofolate => L-Methionine + Tetrahydrofolate in the cytosol. 5-Methyltetrahydrofolate:L-homocysteine S-methyltransferase (EC 2.1.1.13), encoded by BPNJPA_06765. KEGG R00946; MetaNetX MNXR101481.
- Homocysteine + BET => L-Methionine + Dimethylglycine in the cytosol. Trimethylaminoacetate:L-homosysteine S-methyltransferase (EC 2.1.1.5), encoded by BPNJPA_06765. KEGG R02821; MetaNetX MNXR96250.
- 5-Methyltetrahydropteroyltri-L-glutamate + Selenohomocysteine <=> Tetrahydropteroyltri-L-glutamate + Selenomethionine in the cytosol. 5-methyltetrahydropteroyltri-L-glutamate:L-selenohomocysteine Se-methyltransferase (EC 2.1.1.13), encoded by BPNJPA_06765.